Aflatoxin biosynthesis in Streptomyces griseus subsp. griseus (strain JCM 4626 / NBRC 13350)
Subsystem of Path2Models BMID000000140768, a genome-scale metabolic model of Streptomyces griseus subsp. griseus (strain JCM 4626 / NBRC 13350). It holds 1 reaction and 3 genes.
The model assigns no subsystems; reactions are grouped by the KEGG pathway of their KEGG reaction, so a group may be only a fragment of its pathway. Arrows are two-way because the pipeline did not curate directions.

reaction | equation | compartment | EC | gene rule | PMID
Acetyl-CoA:carbon-dioxide ligase (ADP-forming) | H(+) + malonyl-CoA(5-) + ADP + phosphate <-> acetyl-CoA(4-) + ATP + bicarbonate | intracellular | 6.4.1.2 | SGR_5087 or SGR_2621 or SGR_4758 | -